Path2Models BMID000000142731: Purine metabolism
Organism: Helicobacter pylori (strain India7)
58 reactions and 36 genes.
The model assigns no subsystems; reactions are grouped by the KEGG pathway of their KEGG reaction, so a group may be only a fragment of its pathway. Arrows are two-way because the pipeline did not curate directions.

reaction | equation | compartment | EC | gene rule | PMID
ATP:D-ribose-5-phosphate diphosphotransferase | H(+) + AMP + 5-phosphoribosyl diphosphate ⇌ ATP + D-ribose 5-phosphate | intracellular | 2.7.6.1 | HPIN_02925 | -
D-Ribose 1,5-phosphomutase | alpha-D-ribose 1-phosphate(2-) ⇌ D-ribose 5-phosphate | intracellular | 5.4.2.2, 5.4.2.7 | HPIN_05880 or HPIN_06730 | -
5-Phospho-D-ribosylamine:glycine ligase (ADP-forming) | H(+) + N(1)-(5-phospho-D-ribosyl)glycinamide(1-) + ADP + phosphate ⇌ glycine + ATP + 5-phosphonato-D-ribosylaminium(1-) | intracellular | 6.3.4.13 | HPIN_06410 | -
1-(5'-Phosphoribosyl)-5-amino-4-(N-succinocarboxamide)-imidazole AMP-lyase | (2S)-2-[5-amino-1-(5-O-phosphonato-beta-D-ribosyl)imidazole-4-carboxamido]succinate ⇌ 5-amino-1-(5-phospho-D-ribosyl)imidazole-4-carboxamide(2-) + fumarate(2-) | intracellular | 4.3.2.2 | HPIN_05495 | -
1-(5'-Phosphoribosyl)-5-amino-4-imidazolecarboxamide:pyrophosphate phosphoribosyltransferase | 5-phosphoribosyl diphosphate + 5-amino-4-imidazolecarboxyamide ⇌ diphosphate(3-) + 5-amino-1-(5-phospho-D-ribosyl)imidazole-4-carboxamide(2-) | intracellular | 2.4.2.7 | HPIN_04015 | -
ATP:polynucleotide adenylyltransferase | ATP + A 3'-phosphopolynucleotide ⇌ diphosphate(3-) + A 3'-phosphopolynucleotide | intracellular | 2.7.7.19, 2.7.7.48, 2.7.7.6 | HPIN_02715 or HPIN_06305 or HPIN_06815 | -
polyribonucleotide:phosphate adenylyltransferase | A 3'-phosphopolynucleotide + phosphate ⇌ A 3'-phosphopolynucleotide + ADP | intracellular | 2.7.7.8 | HPIN_06390 | -
polyribonucleotide:phosphate guanylyltransferase | A 3'-phosphopolynucleotide + phosphate ⇌ GDP(2-) + A 3'-phosphopolynucleotide | intracellular | 2.7.7.8 | HPIN_06390 | -
GTP:RNA guanylyltransferase (DNA-directed) | A 3'-phosphopolynucleotide + GTP ⇌ diphosphate(3-) + A 3'-phosphopolynucleotide | intracellular | 2.7.7.48, 2.7.7.6 | HPIN_02715 or HPIN_06305 or HPIN_06815 | -
Deoxyadenosine 5'-triphosphate:DNA deoxynucleotidyltransferase (DNA-directed) | diphosphate(3-) + DNA ⇌ dATP + DNA | intracellular | 2.7.7.7 | HPIN_01990 or HPIN_03060 or HPIN_04395 or HPIN_06495 or HPIN_06590 or HPIN_07365 or HPIN_07760 or HPIN_07815 | -
ATP:dADP phosphotransferase | ATP + dADP ⇌ dATP + ADP | intracellular | 2.7.4.6 | HPIN_05975 | -
dATP:pyruvate 2-O-phosphotransferase | pyruvate + dATP ⇌ H(+) + dADP + phosphoenolpyruvate | intracellular | 2.7.1.40 | HPIN_05975 | -
2'-Deoxyadenosine 5'-diphosphate:oxidized-thioredoxin 2'-oxidoreductase | thioredoxin + ADP ⇌ thioredoxin disulfide + H2O + dADP | intracellular | 1.17.4.1 | HPIN_03250 or HPIN_05375 | -
ATP:dAMP phosphotransferase | dADP + ADP ⇌ ATP + dAMP | intracellular | 2.7.4.11, 2.7.4.3 | HPIN_03575 | -
2'-Deoxyadenosine 5'-monophosphate phosphohydrolase | H2O + dAMP ⇌ 2'-deoxyadenosine + phosphate | intracellular | 3.1.3.5 | HPIN_04735 | -
Deoxyadenosine:orthophosphate ribosyltransferase | adenine + 2-deoxy-alpha-D-ribose 1-phosphate(2-) ⇌ 2'-deoxyadenosine + phosphate | intracellular | 2.4.2.1, 2.4.2.4 | HPIN_05875 | -
ATP:deoxyadenosine 5'-phosphotransferase | H(+) + dAMP + ADP ⇌ ATP + 2'-deoxyadenosine | intracellular | 2.7.1.74, 2.7.1.76 | HPIN_04735 | -
2'-Deoxyguanosine 5'-diphosphate:oxidized-thioredoxin 2'-oxidoreductase | thioredoxin + GDP(2-) ⇌ thioredoxin disulfide + H2O + dGDP | intracellular | 1.17.4.1 | HPIN_03250 or HPIN_05375 | -
ATP:dGMP phosphotransferase | dGDP + ADP ⇌ ATP + dGMP(2-) | intracellular | 2.7.4.12, 2.7.4.8 | HPIN_01460 | -
2'-Deoxyguanosine 5'-monophosphate phosphohydrolase | H2O + dGMP(2-) ⇌ 2'-deoxyguanosine + phosphate | intracellular | 3.1.3.2, 3.1.3.31, 3.1.3.5, 3.1.3.6, 3.6.1.11 | HPIN_04735 | -
Deoxyguanosine:orthophosphate ribosyltransferase | guanine + 2-deoxy-alpha-D-ribose 1-phosphate(2-) ⇌ 2'-deoxyguanosine + phosphate | intracellular | 2.4.2.1, 2.4.2.4 | HPIN_05875 | -
ATP:deoxyguanosine 5'-phosphotransferase | H(+) + dGMP(2-) + ADP ⇌ ATP + 2'-deoxyguanosine | intracellular | 2.7.1.113, 2.7.1.74 | HPIN_04735 | -
ATP:dGDP phosphotransferase | H(+) + ATP + dGDP ⇌ dGTP(3-) + ADP | intracellular | 2.7.4.6 | HPIN_05975 | -
Deoxyguanosine 5'-triphosphate:DNA deoxynucleotidyltransferase (DNA-directed) | diphosphate(3-) + DNA ⇌ dGTP(3-) + DNA | intracellular | 2.7.7.7 | HPIN_01990 or HPIN_03060 or HPIN_04395 or HPIN_06495 or HPIN_06590 or HPIN_07365 or HPIN_07760 or HPIN_07815 | -
dGTP:pyruvate 2-O-phosphotransferase | pyruvate + dGTP(3-) ⇌ H(+) + dGDP + phosphoenolpyruvate | intracellular | 2.7.1.40 | HPIN_05975 | -
ATP:pyruvate 2-O-phosphotransferase | pyruvate + ATP ⇌ H(+) + ADP + phosphoenolpyruvate | intracellular | 2.7.1.40 | HPIN_05975 or HPIN_00580 | -
GTP:pyruvate 2-O-phosphotransferase | H(+) + pyruvate + GTP ⇌ H(+) + GDP(2-) + phosphoenolpyruvate | intracellular | 2.7.1.40 | HPIN_05975 | -
IMP:L-aspartate ligase (GDP-forming) | H(+) + IMP(2-) + L-aspartate(1-) + GTP ⇌ 2 H(+) + GDP(2-) + N(6)-(1,2-dicarboxylatoethyl)-AMP(4-) + phosphate | intracellular | 6.3.4.4 | HPIN_01145 | -
N6-(1,2-dicarboxyethyl)AMP AMP-lyase (fumarate-forming) | AMP + fumarate(2-) ⇌ N(6)-(1,2-dicarboxylatoethyl)-AMP(4-) | intracellular | 4.3.2.2 | HPIN_05495 | -
ATP:GMP phosphotransferase | H(+) + GMP(3-) + ATP ⇌ GDP(2-) + ADP | intracellular | 2.7.4.8 | HPIN_01460 | -
ATP:GDP phosphotransferase | H(+) + GTP + ADP ⇌ ATP + GDP(2-) | intracellular | 2.7.4.6, 2.7.4.8 | HPIN_05975 | -
AMP:diphosphate phospho-D-ribosyltransferase | adenine + 5-phosphoribosyl diphosphate ⇌ diphosphate(3-) + AMP | intracellular | 2.4.2.7, 2.4.2.8 | HPIN_04015 | -
Xanthosine-5'-phosphate:ammonia ligase (AMP-forming) | 2 H(+) + diphosphate(3-) + GMP(3-) + AMP ⇌ NH4(+) + 5'-xanthylate(2-) + ATP | intracellular | 6.3.4.1, 6.3.5.2 | HPIN_05145 | -
inosine-5'-phosphate:NADP+ oxidoreductase (aminating) | 2 H(+) + GMP(3-) + NADPH ⇌ IMP(2-) + NH4(+) + NADP(+) | intracellular | 1.6.6.8, 1.7.1.7 | HPIN_02340 | -
Inosine 5'-monophosphate phosphohydrolase | inosine + phosphate ⇌ IMP(2-) + H2O | intracellular | 3.1.3.1, 3.1.3.31, 3.1.3.5 | HPIN_04735 | -
IMP:NAD+ oxidoreductase | H(+) + NADH(2-) + 5'-xanthylate(2-) ⇌ IMP(2-) + H2O + NAD(+) | intracellular | 1.1.1.205 | HPIN_02450 | -
Urea amidohydrolase | 2 H(+) + urea + H2O ⇌ CO(2) + 2 NH4(+) | intracellular | 3.5.1.5 | HPIN_00325 or HPIN_00330 | -
Xanthosine-5'-phosphate:L-glutamine amido-ligase (AMP-forming) | H2O + 5'-xanthylate(2-) + ATP + L-glutamine zwitterion ⇌ 2 H(+) + diphosphate(3-) + GMP(3-) + AMP + L-glutamate | intracellular | 6.3.4.1, 6.3.5.2 | HPIN_05145 | -
Guanosine 5'-monophosphate phosphohydrolase | guanosine + phosphate ⇌ GMP(3-) + H2O | intracellular | 3.1.3.1, 3.1.3.2, 3.1.3.25, 3.1.3.31, 3.1.3.5, 3.1.3.6, 3.6.1.11 | HPIN_04735 | -
GMP:diphosphate 5-phospho-alpha-D-ribosyltransferase | guanine + 5-phosphoribosyl diphosphate ⇌ diphosphate(3-) + GMP(3-) | intracellular | 2.4.2.22, 2.4.2.7, 2.4.2.8 | HPIN_02960 or HPIN_04015 | -
XMP:pyrophosphate phosphoribosyltransferase | 9H-xanthine + 5-phosphoribosyl diphosphate ⇌ diphosphate(3-) + 5'-xanthylate(2-) | intracellular | 2.4.2.22, 2.4.2.8 | HPIN_02960 | -
Xanthosine 5'-phosphate phosphohydrolase | H2O + 5'-xanthylate(2-) ⇌ xanthosine + phosphate | intracellular | 3.1.3.5 | HPIN_04735 | -
Xanthosine:orthophosphate ribosyltransferase | 9H-xanthine + alpha-D-ribose 1-phosphate(2-) ⇌ xanthosine + phosphate | intracellular | 2.4.2.-, 2.4.2.1 | HPIN_05875 | -
ATP:ADP phosphatransferase | ATP + ADP ⇌ ATP + ADP | intracellular | 2.4.2.12, 2.7.4.6, 3.6.4.10 | HPIN_05975 | -
ATP:AMP phosphotransferase | AMP + ATP ⇌ 2 ADP | intracellular | 2.7.4.3 | HPIN_03575 | -
Deoxyinosine:orthophosphate ribosyltransferase | hypoxanthine + 2-deoxy-alpha-D-ribose 1-phosphate(2-) ⇌ phosphate + 2'-deoxyinosine | intracellular | 2.4.2.1, 2.4.2.4 | HPIN_05875 | -
ATP:IDP phosphotransferase | H(+) + ATP + IDP ⇌ ITP(3-) + ADP | intracellular | 2.7.4.6 | HPIN_05975 | -
guanosine 3'-diphosphate 5'-triphosphate 5'-phosphohydrolase | 2 H(+) + guanosine 3',5'-bis(diphosphate) + phosphate ⇌ H(+) + guanosine 3'-diphosphate 5'-triphosphate + H2O | intracellular | 3.6.1.11, 3.6.1.40 | HPIN_01260 | -
ATP:GTP 3'-diphosphotransferase | H(+) + AMP + guanosine 3'-diphosphate 5'-triphosphate ⇌ ATP + GTP | intracellular | 2.7.6.5 | HPIN_02720 | -
2',3'-Cyclic GMP 3'-nucleotidohydrolase | H2O + 2',3'-cyclic GMP ⇌ H(+) + 3'-GMP | intracellular | 3.1.4.16 | HPIN_00505 | -
2',3'-Cyclic AMP 3'-nucleotidohydrolase | H2O + 2',3'-cyclic AMP ⇌ H(+) + 3'-AMP | intracellular | 3.1.4.16 | HPIN_00505 | -
ATP:dIDP phosphotransferase | dIDP + ATP ⇌ dITP + ADP | intracellular | 2.7.4.6 | HPIN_05975 | -
ATP:adenosine 5'-phosphotransferase | H(+) + AMP + ADP ⇌ adenosine + ATP | intracellular | 2.7.1.20, 2.7.1.74 | HPIN_04735 | -
Adenosine 5'-monophosphate phosphohydrolase | adenosine + phosphate ⇌ AMP + H2O | intracellular | 3.1.3.1, 3.1.3.2, 3.1.3.31, 3.1.3.5, 3.1.3.6, 3.6.1.11, 3.6.1.5, 3.6.1.9 | HPIN_04735 | -
Adenosine:phosphate alpha-D-ribosyltransferase | adenosine + phosphate ⇌ adenine + alpha-D-ribose 1-phosphate(2-) | intracellular | 2.4.2.1, 2.4.2.28 | HPIN_05875 | -
Adenosine ribohydrolase | H2O + adenosine ⇌ adenine + beta-D-ribose | intracellular | 3.2.2.1, 3.2.2.7, 3.2.2.8 | HPIN_05875 | -
inosine:phosphate alpha-D-ribosyltransferase | hypoxanthine + alpha-D-ribose 1-phosphate(2-) ⇌ inosine + phosphate | intracellular | 2.4.2.1, 2.4.2.15, 2.4.2.44 | HPIN_05875 | -
guanosine:phosphate alpha-D-ribosyltransferase | guanine + alpha-D-ribose 1-phosphate(2-) ⇌ guanosine + phosphate | intracellular | 2.4.2.1, 2.4.2.15 | HPIN_05875 | -